A KEGG organism pathway
Organism: Thermococcus sp. 5-4 (Prokaryotes > Archaea > Methanobacteriota > Thermococcus) (part 1 of 3)
Derived from the reference map by orthology, which does not show that the pathway is active here.

Reaction sequence 1:
1) alpha-D-Glucose <=> alpha-D-Glucose 6-phosphate. alpha-D-Glucose + ADP <=> alpha-D-Glucose 6-phosphate + AMP (R09085, EC 2.7.1.147). Catalysed by ADP-dependent phosphofructokinase/glucokinase: CDI07_01765, pfkC (CDI07_05830).
2) alpha-D-Glucose 6-phosphate <=> D-Fructose 6-phosphate (R13199, EC 5.3.1.9). Catalysed by glucose-6-phosphate isomerase, archaeal: CDI07_01760.
3) D-Fructose 6-phosphate <=> D-Fructose 1,6-bisphosphate. ADP + D-Fructose 6-phosphate <=> AMP + D-Fructose 1,6-bisphosphate (R05805, EC 2.7.1.146). Catalysed by ADP-dependent phosphofructokinase/glucokinase: CDI07_01765, pfkC.
4) D-Fructose 1,6-bisphosphate <=> Glycerone phosphate + D-Glyceraldehyde 3-phosphate (R01068, EC 4.1.2.13). Catalysed by fructose 1,6-bisphosphate aldolase/phosphatase: CDI07_07200; fructose-bisphosphate aldolase, class I: CDI07_05100.
5) Glycerone phosphate <=> D-Glyceraldehyde 3-phosphate. D-Glyceraldehyde 3-phosphate <=> Glycerone phosphate (R01015, EC 5.3.1.1). Catalysed by triosephosphate isomerase (TIM): tpiA (CDI07_09005).
6) D-Glyceraldehyde 3-phosphate <=> 3-Phospho-D-glyceroyl phosphate. D-Glyceraldehyde 3-phosphate + Orthophosphate + NAD+ <=> 3-Phospho-D-glyceroyl phosphate + NADH + H+ (R01061, EC 1.2.1.59). Catalysed by glyceraldehyde-3-phosphate dehydrogenase (NAD(P)+) (phosphorylating): CDI07_03850. Alternatively: D-Glyceraldehyde 3-phosphate + Orthophosphate + NADP+ <=> 3-Phospho-D-glyceroyl phosphate + NADPH + H+ (R01063, EC 1.2.1.59). Catalysed by glyceraldehyde-3-phosphate dehydrogenase (NAD(P)+) (phosphorylating): CDI07_03850.
7) 3-Phospho-D-glyceroyl phosphate <=> 3-Phospho-D-glycerate. ATP + 3-Phospho-D-glycerate <=> ADP + 3-Phospho-D-glyceroyl phosphate (R01512, EC 2.7.2.3). Catalysed by phosphoglycerate kinase: pgk (CDI07_05680).
- Alternative to steps 6-7: D-Glyceraldehyde 3-phosphate <=> 3-Phospho-D-glycerate. D-Glyceraldehyde 3-phosphate + H2O + 2 Oxidized ferredoxin <=> 3-Phospho-D-glycerate + 2 H+ + 2 Reduced ferredoxin (R07159, EC 1.2.7.6). Catalysed by glyceraldehyde-3-phosphate dehydrogenase (ferredoxin): CDI07_07175.
8) 3-Phospho-D-glycerate <=> 2-Phospho-D-glycerate. 2-Phospho-D-glycerate <=> 3-Phospho-D-glycerate (R01518, EC 5.4.2.12). Catalysed by 2,3-bisphosphoglycerate-independent phosphoglycerate mutase: CDI07_02860.
9) 2-Phospho-D-glycerate <=> Phosphoenolpyruvate. 2-Phospho-D-glycerate <=> Phosphoenolpyruvate + H2O (R00658, EC 4.2.1.11). Catalysed by enolase 1/2/3: CDI07_01230, eno (CDI07_08865).
10) Phosphoenolpyruvate <=> Pyruvate. ATP + Pyruvate <=> ADP + Phosphoenolpyruvate (R00200, EC 2.7.1.40). Catalysed by pyruvate kinase: pyk (CDI07_04590).

Reaction sequence 2:
1) Oxaloacetate <=> Phosphoenolpyruvate. GTP + Oxaloacetate <=> GDP + Phosphoenolpyruvate + CO2 (R00431, EC 4.1.1.32). Catalysed by phosphoenolpyruvate carboxykinase (GTP): CDI07_02070. Alternatively: ITP + Oxaloacetate <=> IDP + Phosphoenolpyruvate + CO2 (R00726, EC 4.1.1.32). Catalysed by phosphoenolpyruvate carboxykinase (GTP): CDI07_02070.
2) Phosphoenolpyruvate <=> 2-Phospho-D-glycerate. Reaction R00658 (CDI07_01230, eno), as in step 9 of reaction sequence 1.
3) 2-Phospho-D-glycerate <=> 3-Phospho-D-glycerate. Reaction R01518 (CDI07_02860), as in step 8 of reaction sequence 1.
4) 3-Phospho-D-glycerate <=> 3-Phospho-D-glyceroyl phosphate. Reaction R01512 (pgk), as in step 7 of reaction sequence 1.
5) 3-Phospho-D-glyceroyl phosphate <=> D-Glyceraldehyde 3-phosphate. Reaction R01061 (CDI07_03850), as in step 6 of reaction sequence 1. Alternatively: Reaction R01063 (CDI07_03850), as in step 6 of reaction sequence 1.
6) D-Glyceraldehyde 3-phosphate <=> Glycerone phosphate. Reaction R01015 (tpiA), as in step 5 of reaction sequence 1.
7) Glycerone phosphate + D-Glyceraldehyde 3-phosphate <=> D-Fructose 1,6-bisphosphate. Reaction R01068 (CDI07_07200, CDI07_05100), as in step 4 of reaction sequence 1.
8) D-Fructose 1,6-bisphosphate <=> D-Fructose 6-phosphate. D-Fructose 1,6-bisphosphate + H2O <=> D-Fructose 6-phosphate + Orthophosphate (R00762, EC 3.1.3.11). Catalysed by fructose 1,6-bisphosphate aldolase/phosphatase: CDI07_07200.

Reaction sequence 3 (genes listed for only part of it):
1) Uridine <=> alpha-D-Ribose 1-phosphate. Uridine + Orthophosphate <=> Uracil + alpha-D-Ribose 1-phosphate (R01876, EC 2.4.2.3). Catalysed by uridine phosphorylase: udp (CDI07_01340).
2) New starting compound: Guanosine <=> alpha-D-Ribose 1-phosphate. Guanosine + Orthophosphate <=> Guanine + alpha-D-Ribose 1-phosphate (R02147, EC 2.4.2.15). Catalysed by guanosine phosphorylase: mtnP (CDI07_01320).
3) alpha-D-Ribose 1-phosphate <=> D-Ribose 1,5-bisphosphate. ADP + alpha-D-Ribose 1-phosphate <=> AMP + D-Ribose 1,5-bisphosphate (R11535, EC 2.7.1.212). Catalysed by alpha-D-ribose-1-phosphate 5-kinase (ADP): CDI07_07305.
4) New starting compound: AMP <=> D-Ribose 1,5-bisphosphate. AMP + Orthophosphate <=> Adenine + D-Ribose 1,5-bisphosphate (R10836, EC 2.4.2.57). Catalysed by AMP phosphorylase: CDI07_05995.
5) New starting compound: CMP <=> D-Ribose 1,5-bisphosphate. CMP + Orthophosphate <=> Cytosine + D-Ribose 1,5-bisphosphate (R10837, EC 2.4.2.57). Catalysed by AMP phosphorylase: CDI07_05995.
6) New starting compound: UMP <=> D-Ribose 1,5-bisphosphate. UMP + Orthophosphate <=> Uracil + D-Ribose 1,5-bisphosphate (R10838, EC 2.4.2.57). Catalysed by AMP phosphorylase: CDI07_05995.
7) D-Ribose 1,5-bisphosphate <=> D-Ribulose 1,5-bisphosphate (R10555, EC 5.3.1.29). Catalysed by ribose 1,5-bisphosphate isomerase: CDI07_08305.
8) D-Ribulose 1,5-bisphosphate <=> 3-Phospho-D-glycerate. D-Ribulose 1,5-bisphosphate + Oxygen <=> 3-Phospho-D-glycerate + 2-Phosphoglycolate (R03140, EC 4.1.1.39). Catalysed by ribulose-bisphosphate carboxylase large chain: rbcL (CDI07_06755).
9) From the product of step 7: D-Ribulose 1,5-bisphosphate <=> D-Ribulose 1-phosphate. Reaction R13090. No gene is listed for this step.
10) D-Ribulose 1-phosphate <=> Glycerone phosphate. D-Ribulose 1-phosphate <=> Glycerone phosphate + Glycolaldehyde (R12696, EC 4.1.2.17). Catalysed by L-fuculose-phosphate aldolase: CDI07_08510.

Reaction sequence 4 (genes listed for only part of it):
1) Acetyl-CoA <=> Acetoacetyl-CoA. 2 Acetyl-CoA <=> CoA + Acetoacetyl-CoA (R00238, EC 2.3.1.9). Catalysed by acetyl-CoA C-acetyltransferase: CDI07_08325.
2) Acetoacetyl-CoA + Acetyl-CoA <=> (S)-3-Hydroxy-3-methylglutaryl-CoA. (S)-3-Hydroxy-3-methylglutaryl-CoA + CoA <=> Acetyl-CoA + H2O + Acetoacetyl-CoA (R01978, EC 2.3.3.10). Catalysed by hydroxymethylglutaryl-CoA synthase: CDI07_08320.
3) (S)-3-Hydroxy-3-methylglutaryl-CoA <=> (R)-Mevalonate. (R)-Mevalonate + CoA + 2 NADP+ <=> (S)-3-Hydroxy-3-methylglutaryl-CoA + 2 NADPH + 2 H+ (R02082, EC 1.1.1.34). Catalysed by hydroxymethylglutaryl-CoA reductase (NADPH): hmgA (CDI07_02645).
4) (R)-Mevalonate <=> (R)-5-Phosphomevalonate. ATP + (R)-Mevalonate <=> ADP + (R)-5-Phosphomevalonate (R02245, EC 2.7.1.36). Catalysed by mevalonate kinase: CDI07_01355.
5) (R)-5-Phosphomevalonate <=> trans-Anhydromevalonate 5-phosphate. (R)-5-Phosphomevalonate <=> trans-Anhydromevalonate 5-phosphate + H2O (R12894, EC 4.2.1.182). Catalysed by phosphomecalonate degydratase small subunit: CDI07_03235; phosphomecalonate degydratase large subunit: CDI07_03240.
6) trans-Anhydromevalonate 5-phosphate <=> Isopentenyl phosphate. trans-Anhydromevalonate 5-phosphate <=> Isopentenyl phosphate + CO2 (R12895, EC 4.1.1.126). Catalysed by flavin prenyltransferase: CDI07_03980; anhydromevalonate phosphate decarboxylase: CDI07_02610.
7) From the product of step 3: (R)-Mevalonate <=> (R)-Mevalonate 3-phosphate. Reaction R10779. No gene is listed for this step.
8) (R)-Mevalonate 3-phosphate <=> (R)-Mevalonate 3,5-bisphosphate. Reaction R10780. No gene is listed for this step.
9) (R)-Mevalonate 3,5-bisphosphate <=> Isopentenyl phosphate. Reaction R10781. No gene is listed for this step.
10) Isopentenyl phosphate <=> Isopentenyl diphosphate. ATP + Isopentenyl phosphate <=> ADP + Isopentenyl diphosphate (R10093, EC 2.7.4.26). Catalysed by isopentenyl phosphate kinase: CDI07_01360.
11) Isopentenyl diphosphate <=> Dimethylallyl diphosphate (R01123, EC 5.3.3.2). Catalysed by isopentenyl-diphosphate Delta-isomerase: fni (CDI07_01390).

Reaction sequence 5:
1) 3-Methyl-2-oxobutanoic acid <=> 2-Dehydropantoate. 5,10-Methylenetetrahydrofolate + 3-Methyl-2-oxobutanoic acid + H2O <=> Tetrahydrofolate + 2-Dehydropantoate (R01226, EC 2.1.2.11). Catalysed by 3-methyl-2-oxobutanoate hydroxymethyltransferase: panB (CDI07_04290).
2) 2-Dehydropantoate <=> (R)-Pantoate. (R)-Pantoate + NADP+ <=> 2-Dehydropantoate + NADPH + H+ (R02472, EC 1.1.1.169). Catalysed by 2-dehydropantoate 2-reductase: CDI07_07455.
3) (R)-Pantoate <=> (R)-4-Phosphopantoate. ATP + (R)-Pantoate <=> ADP + (R)-4-Phosphopantoate (R09378, EC 2.7.1.169). Catalysed by pantoate kinase: CDI07_08450.
4) (R)-4-Phosphopantoate <=> D-4'-Phosphopantothenate. ATP + (R)-4-Phosphopantoate + beta-Alanine <=> AMP + Diphosphate + D-4'-Phosphopantothenate (R09379, EC 6.3.2.36). Catalysed by 4-phosphopantoate---beta-alanine ligase: CDI07_07995.
5) D-4'-Phosphopantothenate <=> (R)-4'-Phosphopantothenoyl-L-cysteine. CTP + D-4'-Phosphopantothenate + L-Cysteine <=> CMP + Diphosphate + (R)-4'-Phosphopantothenoyl-L-cysteine (R04231, EC 6.3.2.5). Catalysed by phosphopantothenoylcysteine decarboxylase / phosphopantothenate---cysteine ligase: CDI07_04655.
6) (R)-4'-Phosphopantothenoyl-L-cysteine <=> Pantetheine 4'-phosphate. (R)-4'-Phosphopantothenoyl-L-cysteine <=> Pantetheine 4'-phosphate + CO2 (R03269, EC 4.1.1.36). Catalysed by phosphopantothenoylcysteine decarboxylase / phosphopantothenate---cysteine ligase: CDI07_04655.
7) Pantetheine 4'-phosphate <=> Dephospho-CoA. ATP + Pantetheine 4'-phosphate <=> Diphosphate + Dephospho-CoA (R03035, EC 2.7.7.3). Catalysed by pantetheine-phosphate adenylyltransferase: CDI07_09000.
8) Dephospho-CoA <=> CoA. GTP + Dephospho-CoA <=> GDP + CoA (R12608, EC 2.7.1.237). Catalysed by GTP-dependent dephospho-CoA kinase: CDI07_00265.

Reaction sequence 6:
1) UMP <=> UDP. ATP + UMP <=> ADP + UDP (R00158, EC 2.7.4.22). Catalysed by uridylate kinase: CDI07_08130.
2) UDP <=> UTP. ATP + UDP <=> ADP + UTP (R00156, EC 2.7.4.6). Catalysed by nucleoside-diphosphate kinase: CDI07_05405.
3) UTP <=> CTP. ATP + UTP + Ammonia <=> ADP + Orthophosphate + CTP (R00571, EC 6.3.4.2). Catalysed by CTP synthase: pyrG (CDI07_02420). Alternatively: ATP + UTP + L-Glutamine + H2O <=> ADP + Orthophosphate + CTP + L-Glutamate (R00573, EC 6.3.4.2). Catalysed by CTP synthase: pyrG.
4) CTP <=> CDP. ATP + CDP <=> ADP + CTP (R00570, EC 2.7.4.6). Catalysed by nucleoside-diphosphate kinase: CDI07_05405.

Reaction sequence 7:
1) GTP <=> (8S)-3',8-Cyclo-7,8-dihydroguanosine 5'-triphosphate. GTP + S-Adenosyl-L-methionine + Reduced acceptor <=> (8S)-3',8-Cyclo-7,8-dihydroguanosine 5'-triphosphate + 5'-Deoxyadenosine + L-Methionine + Acceptor (R09394, EC 4.1.99.22). Catalysed by GTP 3',8-cyclase: CDI07_07795.
2) (8S)-3',8-Cyclo-7,8-dihydroguanosine 5'-triphosphate <=> Precursor Z. (8S)-3',8-Cyclo-7,8-dihydroguanosine 5'-triphosphate + H2O <=> Precursor Z + Diphosphate (R11372, EC 4.6.1.17). Catalysed by cyclic pyranopterin monophosphate synthase: CDI07_04250.
3) Precursor Z <=> Molybdopterin. Precursor Z + 2 Thiocarboxy-[sulfur-carrier protein] <=> Molybdopterin + 2 Sulfur-carrier protein (R09395, EC 2.8.1.12). Catalysed by molybdopterin synthase catalytic subunit: CDI07_08905.
4) Molybdopterin <=> Adenylated molybdopterin. ATP + Molybdopterin <=> Diphosphate + Adenylated molybdopterin (R09726, EC 2.7.7.75). Catalysed by molybdopterin adenylyltransferase: CDI07_04110.
5) Adenylated molybdopterin <=> Molybdoenzyme molybdenum cofactor. Adenylated molybdopterin + Molybdate <=> Molybdoenzyme molybdenum cofactor + AMP + H2O (R09735, EC 2.10.1.1). Catalysed by molybdopterin molybdotransferase: CDI07_04115, CDI07_06155.

Reaction sequence 8:
1) IMP <=> N6-(1,2-Dicarboxyethyl)-AMP. GTP + IMP + L-Aspartate <=> GDP + Orthophosphate + N6-(1,2-Dicarboxyethyl)-AMP (R01135, EC 6.3.4.4). Catalysed by adenylosuccinate synthase: CDI07_05145.
2) N6-(1,2-Dicarboxyethyl)-AMP <=> AMP. N6-(1,2-Dicarboxyethyl)-AMP <=> Fumarate + AMP (R01083, EC 4.3.2.2). Catalysed by adenylosuccinate lyase: CDI07_05280.
3) AMP <=> ADP. ATP + AMP <=> 2 ADP (R00127, EC 2.7.4.3). Catalysed by adenylate kinase: CDI07_01125, CDI07_01515, CDI07_04570; adenylate kinase: CDI07_03470.
4) ADP <=> ATP. ATP + NDP <=> ADP + Nucleoside triphosphate (R00331, EC 2.7.4.6). Catalysed by nucleoside-diphosphate kinase: CDI07_05405.

Reaction sequence 9:
1) L-Arginine <=> Agmatine. L-Arginine <=> Agmatine + CO2 (R00566, EC 4.1.1.19). Catalysed by arginine decarboxylase: CDI07_07085.
2) Agmatine <=> Putrescine. Agmatine + H2O <=> Putrescine + Urea (R01157, EC 3.5.3.11). Catalysed by agmatinase: CDI07_02320, speB (CDI07_02790).
3) New starting compound: S-Adenosyl-L-methionine <=> S-Adenosylmethioninamine. S-Adenosyl-L-methionine + H+ <=> S-Adenosylmethioninamine + CO2 (R00178, EC 4.1.1.50). Catalysed by S-adenosylmethionine decarboxylase: CDI07_09630.
4) S-Adenosylmethioninamine + Putrescine <=> Spermidine. S-Adenosylmethioninamine + Putrescine <=> 5'-Methylthioadenosine + Spermidine (R01920, EC 2.5.1.16). Catalysed by spermidine synthase: CDI07_07090.

Reaction sequence 10:
1) D-Glucose 1-phosphate <=> dTDP-glucose. dTTP + D-Glucose 1-phosphate <=> Diphosphate + dTDP-glucose (R02328, EC 2.7.7.24). Catalysed by glucose-1-phosphate thymidylyltransferase: CDI07_00015, CDI07_09370; UDP-N-acetylglucosamine diphosphorylase / glucose-1-phosphate thymidylyltransferase / UDP-N-acetylgalactosamine diphosphorylase / glucosamine-1-phosphate N-acetyltransferase / galactosamine-1-phosphate N-acetyltransferase: CDI07_02450.
2) dTDP-glucose <=> dTDP-4-oxo-6-deoxy-D-glucose. dTDP-glucose <=> dTDP-4-oxo-6-deoxy-D-glucose + H2O (R06513, EC 4.2.1.46). Catalysed by dTDP-glucose 4,6-dehydratase: rfbB (CDI07_09365).
3) dTDP-4-oxo-6-deoxy-D-glucose <=> dTDP-4-dehydro-beta-L-rhamnose (R06514, EC 5.1.3.13). Catalysed by dTDP-4-dehydrorhamnose 3,5-epimerase: rfbC (CDI07_09360).
4) dTDP-4-dehydro-beta-L-rhamnose <=> dTDP-L-rhamnose. dTDP-L-rhamnose + NADP+ <=> dTDP-4-dehydro-beta-L-rhamnose + NADPH + H+ (R02777, EC 1.1.1.133). Catalysed by dTDP-4-dehydrorhamnose reductase: rfbD (CDI07_09355).

Reaction sequence 11 (genes listed for only part of it):
1) D-Glucose 1-phosphate <=> UDP-glucose. UTP + D-Glucose 1-phosphate <=> Diphosphate + UDP-glucose (R00289, EC 2.7.7.9). Catalysed by UTP--glucose-1-phosphate uridylyltransferase: galU (CDI07_00010), galU (CDI07_09310).
2) UDP-glucose <=> Amylose. UDP-glucose + Amylose <=> UDP + Amylose (R00292, EC 2.4.1.242). Catalysed by glycogen synthase: CDI07_09930.
3) From the substrate of step 1: D-Glucose 1-phosphate <=> ADP-glucose. Reaction R00948. No gene is listed for this step.
4) ADP-glucose <=> Amylose. ADP-glucose + Amylose <=> ADP + Amylose (R02421, EC 2.4.1.242). Catalysed by glycogen synthase: CDI07_09930.
5) Amylose <=> Starch (R02110, EC 2.4.1.18). Catalysed by 1,4-alpha-glucan branching enzyme: CDI07_01485.

Reaction sequence 12:
1) D-Fructose 6-phosphate <=> D-Glucosamine 6-phosphate. L-Glutamine + D-Fructose 6-phosphate <=> L-Glutamate + D-Glucosamine 6-phosphate (R00768, EC 2.6.1.16). Catalysed by glutamine---fructose-6-phosphate transaminase (isomerizing): glmS (CDI07_04535), CDI07_09420.
2) D-Glucosamine 6-phosphate <=> alpha-D-Glucosamine 1-phosphate. alpha-D-Glucosamine 1-phosphate <=> D-Glucosamine 6-phosphate (R02060, EC 5.4.2.10). Catalysed by phosphoglucosamine mutase: CDI07_07610.
3) alpha-D-Glucosamine 1-phosphate <=> N-Acetyl-alpha-D-glucosamine 1-phosphate. Acetyl-CoA + alpha-D-Glucosamine 1-phosphate <=> CoA + N-Acetyl-alpha-D-glucosamine 1-phosphate (R05332, EC 2.3.1.157). Catalysed by UDP-N-acetylglucosamine diphosphorylase / glucose-1-phosphate thymidylyltransferase / UDP-N-acetylgalactosamine diphosphorylase / glucosamine-1-phosphate N-acetyltransferase / galactosamine-1-phosphate N-acetyltransferase: CDI07_02450.
4) N-Acetyl-alpha-D-glucosamine 1-phosphate <=> UDP-N-acetyl-alpha-D-glucosamine. UTP + N-Acetyl-alpha-D-glucosamine 1-phosphate <=> Diphosphate + UDP-N-acetyl-alpha-D-glucosamine (R00416, EC 2.7.7.23). Catalysed by UDP-N-acetylglucosamine diphosphorylase / glucose-1-phosphate thymidylyltransferase / UDP-N-acetylgalactosamine diphosphorylase / glucosamine-1-phosphate N-acetyltransferase / galactosamine-1-phosphate N-acetyltransferase: CDI07_02450.

Reaction sequence 13:
1) 3-Phospho-D-glycerate <=> 3-Phosphonooxypyruvate. 3-Phospho-D-glycerate + NAD+ <=> 3-Phosphonooxypyruvate + NADH + H+ (R01513, EC 1.1.1.95). Catalysed by D-3-phosphoglycerate dehydrogenase / 2-oxoglutarate reductase: CDI07_07465.
2) 3-Phosphonooxypyruvate <=> O-Phospho-L-serine. O-Phospho-L-serine + 2-Oxoglutarate <=> 3-Phosphonooxypyruvate + L-Glutamate (R04173, EC 2.6.1.52). Catalysed by phosphoserine transaminase: CDI07_00975.
3) O-Phospho-L-serine <=> L-Serine. O-Phospho-L-serine + H2O <=> L-Serine + Orthophosphate (R00582, EC 3.1.3.3). Catalysed by phosphoserine phosphatase: CDI07_06515.

Reaction sequence 14:
1) Dimethylallyl diphosphate + Isopentenyl diphosphate <=> Geranyl diphosphate. Dimethylallyl diphosphate + Isopentenyl diphosphate <=> Diphosphate + Geranyl diphosphate (R01658, EC 2.5.1.1). Catalysed by geranylgeranyl diphosphate synthase, type I: CDI07_01405.
2) Geranyl diphosphate + Isopentenyl diphosphate <=> trans,trans-Farnesyl diphosphate. Geranyl diphosphate + Isopentenyl diphosphate <=> Diphosphate + trans,trans-Farnesyl diphosphate (R02003, EC 2.5.1.10). Catalysed by geranylgeranyl diphosphate synthase, type I: CDI07_01405.
3) trans,trans-Farnesyl diphosphate + Isopentenyl diphosphate <=> Geranylgeranyl diphosphate. trans,trans-Farnesyl diphosphate + Isopentenyl diphosphate <=> Diphosphate + Geranylgeranyl diphosphate (R02061, EC 2.5.1.29). Catalysed by geranylgeranyl diphosphate synthase, type I: CDI07_01405.

Reaction sequence 15:
1) D-Fructose 6-phosphate <=> D-arabino-Hex-3-ulose 6-phosphate. D-arabino-Hex-3-ulose 6-phosphate <=> D-Fructose 6-phosphate (R05339, EC 5.3.1.27). Catalysed by 3-hexulose-6-phosphate synthase / 6-phospho-3-hexuloisomerase: CDI07_02325.
2) D-arabino-Hex-3-ulose 6-phosphate <=> D-Ribulose 5-phosphate. D-Ribulose 5-phosphate + Formaldehyde <=> D-arabino-Hex-3-ulose 6-phosphate (R05338, EC 4.1.2.43). Catalysed by 3-hexulose-6-phosphate synthase / 6-phospho-3-hexuloisomerase: CDI07_02325.
3) D-Ribulose 5-phosphate <=> D-Ribose 5-phosphate. D-Ribose 5-phosphate <=> D-Ribulose 5-phosphate (R01056, EC 5.3.1.6). Catalysed by ribose 5-phosphate isomerase A: CDI07_01540.

Reaction sequence 16:
1) D-Fructose 6-phosphate <=> D-Mannose 6-phosphate. D-Mannose 6-phosphate <=> D-Fructose 6-phosphate (R00772, EC 5.3.1.8). Catalysed by mannose-1-phosphate guanylyltransferase / mannose-6-phosphate isomerase: CDI07_01780.
2) D-Mannose 6-phosphate <=> D-Mannose 1-phosphate (R01818, EC 5.4.2.8). Catalysed by phosphomannomutase / phosphoglucomutase: glmM (CDI07_01790).
3) D-Mannose 1-phosphate <=> GDP-mannose. GTP + D-Mannose 1-phosphate <=> Diphosphate + GDP-mannose (R00885, EC 2.7.7.13). Catalysed by mannose-1-phosphate guanylyltransferase: CDI07_02065, CDI07_03965; mannose-1-phosphate guanylyltransferase / mannose-6-phosphate isomerase: CDI07_01780.

Reaction sequence 17:
1) alpha-D-Galactose <=> alpha-D-Galactose 1-phosphate. ATP + alpha-D-Galactose <=> ADP + alpha-D-Galactose 1-phosphate (R01092, EC 2.7.1.6). Catalysed by galactokinase: CDI07_08195.
2) alpha-D-Galactose 1-phosphate <=> UDP-alpha-D-galactose. UDP-glucose + alpha-D-Galactose 1-phosphate <=> D-Glucose 1-phosphate + UDP-alpha-D-galactose (R00955, EC 2.7.7.12). Catalysed by UDPglucose--hexose-1-phosphate uridylyltransferase: galT (CDI07_02750).

Reaction sequence 18:
1) UDP-N-acetyl-alpha-D-glucosamine <=> UDP-N-acetyl-D-mannosamine (R00420, EC 5.1.3.14). Catalysed by UDP-N-acetylglucosamine 2-epimerase (non-hydrolysing): CDI07_03160.
2) UDP-N-acetyl-D-mannosamine <=> UDP-N-acetyl-D-mannosaminouronate. UDP-N-acetyl-D-mannosamine + 2 NAD+ + H2O <=> UDP-N-acetyl-D-mannosaminouronate + 2 NADH + 2 H+ (R03317, EC 1.1.1.336). Catalysed by UDP-N-acetyl-D-mannosaminuronic acid dehydrogenase: CDI07_03165.

Reaction sequence 19 (genes listed for only part of it):
1) 5-Phospho-alpha-D-ribose 1-diphosphate <=> 1-(5-Phospho-D-ribosyl)-ATP. 1-(5-Phospho-D-ribosyl)-ATP + Diphosphate <=> ATP + 5-Phospho-alpha-D-ribose 1-diphosphate (R01071, EC 2.4.2.17). Catalysed by ATP phosphoribosyltransferase: CDI07_05025; ATP phosphoribosyltransferase regulatory subunit: CDI07_05020.
2) 1-(5-Phospho-D-ribosyl)-ATP <=> Phosphoribosyl-AMP. 1-(5-Phospho-D-ribosyl)-ATP + H2O <=> Phosphoribosyl-AMP + Diphosphate (R04035, EC 3.6.1.31). Catalysed by phosphoribosyl-AMP cyclohydrolase / phosphoribosyl-ATP pyrophosphohydrolase: CDI07_05055.
3) Phosphoribosyl-AMP <=> 5-(5-Phospho-D-ribosylaminoformimino)-1-(5-phosphoribosyl)-imidazole-4-carboxamide. Phosphoribosyl-AMP + H2O <=> 5-(5-Phospho-D-ribosylaminoformimino)-1-(5-phosphoribosyl)-imidazole-4-carboxamide (R04037, EC 3.5.4.19). Catalysed by phosphoribosyl-AMP cyclohydrolase / phosphoribosyl-ATP pyrophosphohydrolase: CDI07_05055.
4) 5-(5-Phospho-D-ribosylaminoformimino)-1-(5-phosphoribosyl)-imidazole-4-carboxamide <=> N-(5'-Phospho-D-1'-ribulosylformimino)-5-amino-1-(5''-phospho-D-ribosyl)-4-imidazolecarboxamide (R04640, EC 5.3.1.16). Catalysed by phosphoribosylformimino-5-aminoimidazole carboxamide ribotide isomerase: CDI07_05045.
5) N-(5'-Phospho-D-1'-ribulosylformimino)-5-amino-1-(5''-phospho-D-ribosyl)-4-imidazolecarboxamide <=> D-erythro-1-(Imidazol-4-yl)glycerol 3-phosphate. N-(5'-Phospho-D-1'-ribulosylformimino)-5-amino-1-(5''-phospho-D-ribosyl)-4-imidazolecarboxamide + L-Glutamine <=> D-erythro-1-(Imidazol-4-yl)glycerol 3-phosphate + 1-(5'-Phosphoribosyl)-5-amino-4-imidazolecarboxamide + L-Glutamate (R04558, EC 4.3.2.10). Catalysed by imidazole glycerol-phosphate synthase subunit HisF: CDI07_05050; imidazole glycerol-phosphate synthase subunit HisH: hisH (CDI07_05040).
6) D-erythro-1-(Imidazol-4-yl)glycerol 3-phosphate <=> 3-(Imidazol-4-yl)-2-oxopropyl phosphate. D-erythro-1-(Imidazol-4-yl)glycerol 3-phosphate <=> 3-(Imidazol-4-yl)-2-oxopropyl phosphate + H2O (R03457, EC 4.2.1.19). Catalysed by imidazoleglycerol-phosphate dehydratase: CDI07_05035.
7) 3-(Imidazol-4-yl)-2-oxopropyl phosphate <=> L-Histidinol phosphate. L-Histidinol phosphate + 2-Oxoglutarate <=> 3-(Imidazol-4-yl)-2-oxopropyl phosphate + L-Glutamate (R03243, EC 2.6.1.9). Catalysed by histidinol-phosphate aminotransferase: CDI07_04060, CDI07_05060.
8) L-Histidinol phosphate <=> L-Histidinol. Reaction R03013. No gene is listed for this step.
9) L-Histidinol <=> L-Histidinal. L-Histidinol + NAD+ <=> L-Histidinal + NADH + H+ (R03012, EC 1.1.1.23). Catalysed by histidinol dehydrogenase: hisD (CDI07_05030).
10) L-Histidinal <=> L-Histidine. L-Histidinal + H2O + NAD+ <=> L-Histidine + NADH + H+ (R01163, EC 1.1.1.23). Catalysed by histidinol dehydrogenase: hisD.

Reaction sequence 20 (genes listed for only part of it):
1) 5-Phospho-alpha-D-ribose 1-diphosphate + L-Glutamine <=> 5-Phosphoribosylamine. 5-Phosphoribosylamine + Diphosphate + L-Glutamate <=> L-Glutamine + 5-Phospho-alpha-D-ribose 1-diphosphate + H2O (R01072, EC 2.4.2.14). Catalysed by amidophosphoribosyltransferase: CDI07_00120.
2) 5-Phosphoribosylamine <=> 5'-Phosphoribosylglycinamide. ATP + 5-Phosphoribosylamine + Glycine <=> ADP + Orthophosphate + 5'-Phosphoribosylglycinamide (R04144, EC 6.3.4.13). Catalysed by phosphoribosylamine---glycine ligase: purD (CDI07_00145).
3) 5'-Phosphoribosylglycinamide <=> 5'-Phosphoribosyl-N-formylglycinamide. Formate + ATP + 5'-Phosphoribosylglycinamide <=> ADP + Orthophosphate + 5'-Phosphoribosyl-N-formylglycinamide (R06974, EC 6.3.1.21). Catalysed by phosphoribosylglycinamide formyltransferase 2: purT (CDI07_00135).
4) 5'-Phosphoribosyl-N-formylglycinamide <=> 2-(Formamido)-N1-(5'-phosphoribosyl)acetamidine. ATP + 5'-Phosphoribosyl-N-formylglycinamide + L-Glutamine + H2O <=> ADP + Orthophosphate + 2-(Formamido)-N1-(5'-phosphoribosyl)acetamidine + L-Glutamate (R04463, EC 6.3.5.3). Catalysed by phosphoribosylformylglycinamidine synthase subunit PurS: CDI07_00155; phosphoribosylformylglycinamidine synthase subunit PurQ / glutaminase: purQ (CDI07_00160); phosphoribosylformylglycinamidine synthase subunit PurL: CDI07_00170.
5) 2-(Formamido)-N1-(5'-phosphoribosyl)acetamidine <=> Aminoimidazole ribotide. ATP + 2-(Formamido)-N1-(5'-phosphoribosyl)acetamidine <=> ADP + Orthophosphate + Aminoimidazole ribotide (R04208, EC 6.3.3.1). Catalysed by phosphoribosylformylglycinamidine cyclo-ligase: CDI07_00130.
6) Aminoimidazole ribotide <=> 5-Carboxyamino-1-(5-phospho-D-ribosyl)imidazole. Reaction R07404. No gene is listed for this step.
7) 5-Carboxyamino-1-(5-phospho-D-ribosyl)imidazole <=> 1-(5-Phospho-D-ribosyl)-5-amino-4-imidazolecarboxylate (R07405, EC 5.4.99.18). Catalysed by 5-(carboxyamino)imidazole ribonucleotide mutase: purE (CDI07_00140).
8) 1-(5-Phospho-D-ribosyl)-5-amino-4-imidazolecarboxylate <=> 1-(5'-Phosphoribosyl)-5-amino-4-(N-succinocarboxamide)-imidazole. ATP + 1-(5-Phospho-D-ribosyl)-5-amino-4-imidazolecarboxylate + L-Aspartate <=> ADP + Orthophosphate + 1-(5'-Phosphoribosyl)-5-amino-4-(N-succinocarboxamide)-imidazole (R04591, EC 6.3.2.6). Catalysed by phosphoribosylaminoimidazole-succinocarboxamide synthase: CDI07_00125.
9) 1-(5'-Phosphoribosyl)-5-amino-4-(N-succinocarboxamide)-imidazole <=> 1-(5'-Phosphoribosyl)-5-amino-4-imidazolecarboxamide. 1-(5'-Phosphoribosyl)-5-amino-4-(N-succinocarboxamide)-imidazole <=> Fumarate + 1-(5'-Phosphoribosyl)-5-amino-4-imidazolecarboxamide (R04559, EC 4.3.2.2). Catalysed by adenylosuccinate lyase: CDI07_05280.
10) 1-(5'-Phosphoribosyl)-5-amino-4-imidazolecarboxamide <=> 1-(5'-Phosphoribosyl)-5-formamido-4-imidazolecarboxamide. Formate + ATP + 1-(5'-Phosphoribosyl)-5-amino-4-imidazolecarboxamide <=> ADP + Orthophosphate + 1-(5'-Phosphoribosyl)-5-formamido-4-imidazolecarboxamide (R06975, EC 6.3.4.23). Catalysed by 5-formaminoimidazole-4-carboxamide-1-(beta)-D-ribofuranosyl 5'-monophosphate synthetase: CDI07_00150, CDI07_00175.
11) 1-(5'-Phosphoribosyl)-5-formamido-4-imidazolecarboxamide <=> IMP. Reaction R01127. No gene is listed for this step.

Reaction sequence 21:
1) ADP <=> dADP. dADP + Thioredoxin disulfide + H2O <=> Thioredoxin + ADP (R02017, EC 1.17.4.1). Catalysed by ribonucleoside-diphosphate reductase alpha chain: CDI07_10010.
2) dADP <=> dATP. ATP + dADP <=> ADP + dATP (R01137, EC 2.7.4.6). Catalysed by nucleoside-diphosphate kinase: CDI07_05405.
3) New starting compound: GDP <=> dGDP. dGDP + Thioredoxin disulfide + H2O <=> GDP + Thioredoxin (R02019, EC 1.17.4.1). Catalysed by ribonucleoside-diphosphate reductase alpha chain: CDI07_10010.
4) dGDP <=> dGTP. ATP + dGDP <=> ADP + dGTP (R01857, EC 2.7.4.6). Catalysed by nucleoside-diphosphate kinase: CDI07_05405.
5) New starting compound: CDP <=> dCDP. dCDP + Thioredoxin disulfide + H2O <=> Thioredoxin + CDP (R02024, EC 1.17.4.1). Catalysed by ribonucleoside-diphosphate reductase alpha chain: CDI07_10010.
6) dCDP <=> dCTP. ATP + dCDP <=> ADP + dCTP (R02326, EC 2.7.4.6). Catalysed by nucleoside-diphosphate kinase: CDI07_05405.
7) New starting compound: UDP <=> dUDP. dUDP + Thioredoxin disulfide + H2O <=> Thioredoxin + UDP (R02018, EC 1.17.4.1). Catalysed by ribonucleoside-diphosphate reductase alpha chain: CDI07_10010.
8) dUDP <=> dUTP. ATP + dUDP <=> ADP + dUTP (R02331, EC 2.7.4.6). Catalysed by nucleoside-diphosphate kinase: CDI07_05405.

Reaction sequence 22 (genes listed for only part of it):
1) L-Glutamine <=> Carbamoyl phosphate. Reaction R00575. No gene is listed for this step.
2) Carbamoyl phosphate <=> N-Carbamoyl-L-aspartate. Carbamoyl phosphate + L-Aspartate <=> Orthophosphate + N-Carbamoyl-L-aspartate (R01397, EC 2.1.3.2). Catalysed by aspartate carbamoyltransferase catalytic subunit: pyrB (CDI07_07645); aspartate carbamoyltransferase regulatory subunit: CDI07_07640.
3) N-Carbamoyl-L-aspartate <=> (S)-Dihydroorotate. (S)-Dihydroorotate + H2O <=> N-Carbamoyl-L-aspartate (R01993, EC 3.5.2.3). Catalysed by dihydroorotase: CDI07_09740.

This pathway is Metabolic pathways - Thermococcus sp. 5-4.
KEGG pathway thh01100
Class: Pathway map
